A KEGG organism pathway
Organism: Oryx dammah (scimitar-horned oryx) (Eukaryotes > Animals > Mammals > Artiodactyla)
The steps and any description are KEGG's general ones. This genome's genes are matched to them by orthology.

[Reaction sequence 1]
(1) beta-D-Glucose 6-phosphate => D-Glucono-1,5-lactone 6-phosphate. beta-D-Glucose 6-phosphate + NADP+ <=> D-Glucono-1,5-lactone 6-phosphate + NADPH + H+ (R02736, EC 1.1.1.363, 1.1.1.49). Catalysed by glucose-6-phosphate 1-dehydrogenase: G6PD (120881811); hexose-6-phosphate dehydrogenase: H6PD (120880179). Alternatively: beta-D-Glucose 6-phosphate + NAD+ <=> D-Glucono-1,5-lactone 6-phosphate + NADH + H+ (R10907, EC 1.1.1.363). Catalysed by glucose-6-phosphate 1-dehydrogenase: G6PD.
(2) D-Glucono-1,5-lactone 6-phosphate => 6-Phospho-D-gluconate. D-Glucono-1,5-lactone 6-phosphate + H2O <=> 6-Phospho-D-gluconate (R02035, EC 3.1.1.31). Catalysed by 6-phosphogluconolactonase: PGLS (120864236); hexose-6-phosphate dehydrogenase: H6PD.
(3) 6-Phospho-D-gluconate => D-Ribulose 5-phosphate. 6-Phospho-D-gluconate + NADP+ <=> D-Ribulose 5-phosphate + CO2 + NADPH + H+ (R01528, EC 1.1.1.44). Catalysed by 6-phosphogluconate dehydrogenase: PGD (120880197). Alternatively: 6-Phospho-D-gluconate + NAD+ <=> D-Ribulose 5-phosphate + CO2 + NADH + H+ (R10221, EC 1.1.1.343). Catalysed by 6-phosphogluconate dehydrogenase: PGD.
(4) D-Ribulose 5-phosphate <=> D-Xylulose 5-phosphate (R01529, EC 5.1.3.1). Catalysed by ribulose-phosphate 3-epimerase: RPE (120854540).
(5) From the product of step 3: D-Ribulose 5-phosphate <=> D-Ribose 5-phosphate. D-Ribose 5-phosphate <=> D-Ribulose 5-phosphate (R01056, EC 5.3.1.6). Catalysed by ribose 5-phosphate isomerase A: RPIA (120851472).
(6) D-Ribose 5-phosphate + D-Xylulose 5-phosphate <=> Sedoheptulose 7-phosphate + D-Glyceraldehyde 3-phosphate. Sedoheptulose 7-phosphate + D-Glyceraldehyde 3-phosphate <=> D-Ribose 5-phosphate + D-Xylulose 5-phosphate (R01641, EC 2.2.1.1). Catalysed by transketolase: 120861656, 120862263, TKT (120868388), TKTL1 (120881810).
(7) Sedoheptulose 7-phosphate + D-Glyceraldehyde 3-phosphate <=> D-Erythrose 4-phosphate + D-Fructose 6-phosphate (R08575, EC 2.2.1.2). Catalysed by transaldolase: TALDO1 (120874212).
(8) D-Erythrose 4-phosphate + D-Xylulose 5-phosphate <=> D-Fructose 6-phosphate + D-Glyceraldehyde 3-phosphate. D-Fructose 6-phosphate + D-Glyceraldehyde 3-phosphate <=> D-Erythrose 4-phosphate + D-Xylulose 5-phosphate (R01067, EC 2.2.1.1). Catalysed by transketolase: 120861656, 120862263, TKT, TKTL1.
(9) D-Fructose 6-phosphate <=> alpha-D-Glucose 6-phosphate. alpha-D-Glucose 6-phosphate <=> D-Fructose 6-phosphate (R13199, EC 5.3.1.9). Catalysed by glucose-6-phosphate isomerase: GPI (120872631).
(10) alpha-D-Glucose 6-phosphate <=> beta-D-Glucose 6-phosphate (R02739, EC 5.3.1.9). Catalysed by glucose-6-phosphate isomerase: GPI.

[Reaction sequence 2]
(1) alpha-D-Glucose => alpha-D-Glucose 6-phosphate. ATP + alpha-D-Glucose <=> ADP + alpha-D-Glucose 6-phosphate (R01786, EC 2.7.1.1, 2.7.1.2). Catalysed by hexokinase: HK2 (120851230), HK3 (120863872), HK1 (120865186), HKDC1 (120865189); glucokinase: GCK (120877500). Alternatively: alpha-D-Glucose + ADP <=> alpha-D-Glucose 6-phosphate + AMP (R09085, EC 2.7.1.147). Catalysed by ADP-dependent glucokinase: ADPGK (120853510).
(2) alpha-D-Glucose 6-phosphate <=> D-Fructose 6-phosphate. Reaction R13199 (GPI), as in step 9 of reaction sequence 1.
(3) D-Fructose 6-phosphate => D-Fructose 1,6-bisphosphate. ATP + D-Fructose 6-phosphate <=> ADP + D-Fructose 1,6-bisphosphate (R00756, EC 2.7.1.11). Catalysed by 6-phosphofructokinase 1: PFKL (120856433), 120858140, 120861312, PFKP (120869458).
(4) D-Fructose 1,6-bisphosphate <=> Glycerone phosphate + D-Glyceraldehyde 3-phosphate (R01068, EC 4.1.2.13). Catalysed by fructose-bisphosphate aldolase, class I: ALDOB (120863997), ALDOC (120866294), ALDOA (120876953).
(5) Glycerone phosphate <=> D-Glyceraldehyde 3-phosphate. D-Glyceraldehyde 3-phosphate <=> Glycerone phosphate (R01015, EC 5.3.1.1). Catalysed by triosephosphate isomerase (TIM): TPI1 (120858740).
(6) D-Glyceraldehyde 3-phosphate <=> 3-Phospho-D-glyceroyl phosphate. D-Glyceraldehyde 3-phosphate + Orthophosphate + NAD+ <=> 3-Phospho-D-glyceroyl phosphate + NADH + H+ (R01061, EC 1.2.1.12). Catalysed by glyceraldehyde 3-phosphate dehydrogenase (phosphorylating): GAPDH (120858719), 120861532.
(7) 3-Phospho-D-glyceroyl phosphate <=> 3-Phospho-D-glycerate. ATP + 3-Phospho-D-glycerate <=> ADP + 3-Phospho-D-glyceroyl phosphate (R01512, EC 2.7.2.3). Catalysed by phosphoglycerate kinase: PGK2 (120870029), 120879694, PGK1 (120881935).
(8) 3-Phospho-D-glycerate <=> 2-Phospho-D-glycerate. 2-Phospho-D-glycerate <=> 3-Phospho-D-glycerate (R01518, EC 5.4.2.11). Catalysed by 2,3-bisphosphoglycerate-dependent phosphoglycerate mutase: PGAM2 (120867909), PGAM1 (120873837), 120874473.
(9) 2-Phospho-D-glycerate <=> Phosphoenolpyruvate. 2-Phospho-D-glycerate <=> Phosphoenolpyruvate + H2O (R00658, EC 4.2.1.11). Catalysed by enolase 1/2/3: 120857526, ENO2 (120858743), 120859211, ENO3 (120866117); enolase 4: ENO4 (120873853).
(10) Phosphoenolpyruvate => Pyruvate. ATP + Pyruvate <=> ADP + Phosphoenolpyruvate (R00200, EC 2.7.1.40). Catalysed by pyruvate kinase: PKM (120853506), 120860842; pyruvate kinase isozymes R/L: PKLR (120855736).

[Reaction sequence 3]
(1) Acetyl-CoA + Oxaloacetate <=> Citrate. Citrate + CoA <=> Acetyl-CoA + H2O + Oxaloacetate (R00351, EC 2.3.3.1). Catalysed by citrate synthase: CS (120857447).
(2) Citrate => Isocitrate. Citrate <=> cis-Aconitate + H2O (R01325, EC 4.2.1.3). Catalysed by aconitate hydratase: ACO2 (120857593), ACO1 (120861493). Then: Isocitrate <=> cis-Aconitate + H2O (R01900, EC 4.2.1.3). Catalysed by aconitate hydratase: ACO2, ACO1. Alternatively: Citrate <=> Isocitrate (R01324, EC 4.2.1.3). Catalysed by aconitate hydratase: ACO2, ACO1.
(3) Isocitrate => 2-Oxoglutarate. Isocitrate + NADP+ <=> Oxalosuccinate + NADPH + H+ (R01899, EC 1.1.1.42). Catalysed by isocitrate dehydrogenase: IDH1 (120854551), IDH2 (120875603). Then: Oxalosuccinate <=> 2-Oxoglutarate + CO2 (R00268, EC 1.1.1.42). Catalysed by isocitrate dehydrogenase: IDH1, IDH2. Alternatively: Isocitrate + NADP+ <=> 2-Oxoglutarate + CO2 + NADPH + H+ (R00267, EC 1.1.1.42). Catalysed by isocitrate dehydrogenase: IDH1, IDH2. Alternatively: Isocitrate + NAD+ <=> 2-Oxoglutarate + CO2 + NADH + H+ (R00709, EC 1.1.1.41). Catalysed by isocitrate dehydrogenase (NAD+): IDH3B (120868869), IDH3A (120875509), IDH3G (120881827).
(4) 2-Oxoglutarate + Enzyme N6-(lipoyl)lysine => [Dihydrolipoyllysine-residue succinyltransferase] S-succinyldihydrolipoyllysine. 2-Oxoglutarate + Thiamin diphosphate <=> 3-Carboxy-1-hydroxypropyl-ThPP + CO2 (R00621, EC 1.2.4.2). Catalysed by 2-oxoglutarate dehydrogenase E1 component: OGDHL (120865502), OGDH (120877491). Then: 3-Carboxy-1-hydroxypropyl-ThPP + Enzyme N6-(lipoyl)lysine <=> [Dihydrolipoyllysine-residue succinyltransferase] S-succinyldihydrolipoyllysine + Thiamin diphosphate (R03316, EC 1.2.4.2). Catalysed by 2-oxoglutarate dehydrogenase E1 component: OGDHL, OGDH. Alternatively: 2-Oxoglutarate + Enzyme N6-(lipoyl)lysine <=> [Dihydrolipoyllysine-residue succinyltransferase] S-succinyldihydrolipoyllysine + CO2 (R01700, EC 1.2.4.2). Catalysed by 2-oxoglutarate dehydrogenase E1 component: OGDHL, OGDH.
(5) [Dihydrolipoyllysine-residue succinyltransferase] S-succinyldihydrolipoyllysine => Succinyl-CoA + Enzyme N6-(dihydrolipoyl)lysine. Succinyl-CoA + Enzyme N6-(dihydrolipoyl)lysine <=> CoA + [Dihydrolipoyllysine-residue succinyltransferase] S-succinyldihydrolipoyllysine (R02570, EC 2.3.1.61). Catalysed by 2-oxoglutarate dehydrogenase E2 component (dihydrolipoamide succinyltransferase): DLST (120852714), 120859861.
(6) Enzyme N6-(dihydrolipoyl)lysine => Enzyme N6-(lipoyl)lysine. Enzyme N6-(dihydrolipoyl)lysine + NAD+ <=> Enzyme N6-(lipoyl)lysine + NADH + H+ (R07618, EC 1.8.1.4). Catalysed by dihydrolipoyl dehydrogenase: 120859860, DLD (120878192).
(7) Succinyl-CoA <=> Succinate. GTP + Succinate + CoA <=> GDP + Orthophosphate + Succinyl-CoA (R00432, EC 6.2.1.4). Catalysed by succinyl-CoA synthetase alpha subunit: SUCLG1 (120851522); succinyl-CoA synthetase beta subunit: SUCLG2 (120867993), SUCLA2 (120883033). Alternatively: ITP + Succinate + CoA <=> IDP + Orthophosphate + Succinyl-CoA (R00727, EC 6.2.1.4). Catalysed by succinyl-CoA synthetase alpha subunit: SUCLG1; succinyl-CoA synthetase beta subunit: SUCLG2, SUCLA2.
(8) Succinate <=> Fumarate. Quinone + Succinate <=> Hydroquinone + Fumarate (R02164, EC 1.3.5.1). Catalysed by succinate dehydrogenase (ubiquinone) flavoprotein subunit: SDHA (120879266); succinate dehydrogenase (ubiquinone) iron-sulfur subunit: SDHB (120854960); succinate dehydrogenase (ubiquinone) cytochrome b560 subunit: SDHC (120855538); succinate dehydrogenase (ubiquinone) membrane anchor subunit: 120854588, 120870161, SDHD (120876244).
(9) Fumarate <=> (S)-Malate. (S)-Malate <=> Fumarate + H2O (R01082, EC 4.2.1.2). Catalysed by fumarate hydratase, class II: FH (120880294).
(10) (S)-Malate <=> Oxaloacetate. (S)-Malate + NAD+ <=> Oxaloacetate + NADH + H+ (R00342, EC 1.1.1.37). Catalysed by malate dehydrogenase: MDH1 (120851335); malate dehydrogenase: MDH2 (120878765).

[Reaction sequence 4]
(1) 3-Phospho-D-glycerate => 3-Phosphonooxypyruvate. 3-Phospho-D-glycerate + NAD+ <=> 3-Phosphonooxypyruvate + NADH + H+ (R01513, EC 1.1.1.95). Catalysed by D-3-phosphoglycerate dehydrogenase / 2-oxoglutarate reductase: PHGDH (120855997).
(2) 3-Phosphonooxypyruvate => O-Phospho-L-serine. O-Phospho-L-serine + 2-Oxoglutarate <=> 3-Phosphonooxypyruvate + L-Glutamate (R04173, EC 2.6.1.52). Catalysed by phosphoserine aminotransferase: PSAT1 (120876192).
(3) O-Phospho-L-serine => L-Serine. O-Phospho-L-serine + H2O <=> L-Serine + Orthophosphate (R00582, EC 3.1.3.3). Catalysed by phosphoserine phosphatase: PSPH (120877881).

[Reaction sequence 5]
(1) Propanoyl-CoA => (S)-Methylmalonyl-CoA. ATP + Propanoyl-CoA + HCO3- <=> ADP + Orthophosphate + (S)-Methylmalonyl-CoA (R01859, EC 6.4.1.3). Catalysed by propionyl-CoA carboxylase alpha subunit: PCCA (120883345); propionyl-CoA carboxylase beta subunit: PCCB (120857566).
(2) (S)-Methylmalonyl-CoA => (R)-Methylmalonyl-CoA. (R)-Methylmalonyl-CoA <=> (S)-Methylmalonyl-CoA (R02765, EC 5.1.99.1). Catalysed by methylmalonyl-CoA/ethylmalonyl-CoA epimerase: MCEE (120875547).
(3) (R)-Methylmalonyl-CoA <=> Succinyl-CoA (R00833, EC 5.4.99.2). Catalysed by methylmalonyl-CoA mutase: MMUT (120870036).

[Reaction sequence 6 (genes listed for only part of it)]
(1) CO2 + D-Ribulose 1,5-bisphosphate => 3-Phospho-D-glycerate. Reaction R00024. No gene is listed for this step.
(2) 3-Phospho-D-glycerate <=> 3-Phospho-D-glyceroyl phosphate. Reaction R01512 (PGK2, 120879694, PGK1), as in step 7 of reaction sequence 2.
(3) 3-Phospho-D-glyceroyl phosphate <=> D-Glyceraldehyde 3-phosphate. Reaction R01061 (GAPDH, 120861532), as in step 6 of reaction sequence 2.
(4) D-Glyceraldehyde 3-phosphate <=> Glycerone phosphate. Reaction R01015 (TPI1), as in step 5 of reaction sequence 2.
(5) D-Glyceraldehyde 3-phosphate + Glycerone phosphate <=> D-Fructose 1,6-bisphosphate. Reaction R01068 (ALDOB, ALDOC, ALDOA), as in step 4 of reaction sequence 2.
(6) D-Fructose 1,6-bisphosphate => D-Fructose 6-phosphate. D-Fructose 1,6-bisphosphate + H2O <=> D-Fructose 6-phosphate + Orthophosphate (R00762, EC 3.1.3.11). Catalysed by fructose-1,6-bisphosphatase I: FBP2 (120866996), 120867004.
(7) D-Fructose 6-phosphate + D-Glyceraldehyde 3-phosphate <=> D-Erythrose 4-phosphate + D-Xylulose 5-phosphate. Reaction R01067 (120861656, 120862263, TKT, TKTL1), as in step 8 of reaction sequence 1.
(8) D-Erythrose 4-phosphate + Glycerone phosphate => Sedoheptulose 1,7-bisphosphate. Sedoheptulose 1,7-bisphosphate <=> Glycerone phosphate + D-Erythrose 4-phosphate (R01829, EC 4.1.2.13). Catalysed by fructose-bisphosphate aldolase, class I: ALDOB, ALDOC, ALDOA.
(9) From the product of step 7: D-Erythrose 4-phosphate + D-Fructose 6-phosphate <=> Sedoheptulose 7-phosphate + D-Glyceraldehyde 3-phosphate. Reaction R08575 (TALDO1), as in step 7 of reaction sequence 1.
(10) From the product of step 8: Sedoheptulose 1,7-bisphosphate => Sedoheptulose 7-phosphate. Reaction R01845. No gene is listed for this step.
(11) Sedoheptulose 7-phosphate + D-Glyceraldehyde 3-phosphate <=> D-Ribose 5-phosphate + D-Xylulose 5-phosphate. Reaction R01641 (120861656, 120862263, TKT, TKTL1), as in step 6 of reaction sequence 1.
(12) D-Ribose 5-phosphate <=> D-Ribulose 5-phosphate. Reaction R01056 (RPIA), as in step 5 of reaction sequence 1.
(13) From the product of step 11: D-Xylulose 5-phosphate <=> D-Ribulose 5-phosphate. Reaction R01529 (RPE), as in step 4 of reaction sequence 1.
(14) D-Ribulose 5-phosphate => D-Ribulose 1,5-bisphosphate. Reaction R01523. No gene is listed for this step.

[Reaction sequence 7 (genes listed for only part of it)]
(1) D-Ribulose 1,5-bisphosphate => 2-Phosphoglycolate + 3-Phospho-D-glycerate. Reaction R03140. No gene is listed for this step.
(2) 2-Phosphoglycolate => Glycolate. 2-Phosphoglycolate + H2O <=> Glycolate + Orthophosphate (R01334, EC 3.1.3.18). Catalysed by phosphoglycolate phosphatase: PGP (120873563).
(3) Glycolate + Oxygen <=> Glyoxylate + Hydrogen peroxide (R00475, EC 1.1.3.15). Catalysed by (S)-2-hydroxy-acid oxidase: HAO2 (120856001), HAO1 (120868910).
(4) Hydrogen peroxide => Oxygen. 2 Hydrogen peroxide <=> Oxygen + 2 H2O (R00009, EC 1.11.1.6). Catalysed by catalase: CAT (120876868).
(5) From the product of step 3: Glyoxylate + L-Glutamate => 2-Oxoglutarate + Glycine. Glycine + 2-Oxoglutarate <=> Glyoxylate + L-Glutamate (R00372, EC 2.6.1.44). Catalysed by alanine-glyoxylate transaminase / (R)-3-amino-2-methylpropionate-pyruvate transaminase: AGXT2 (120879332); alanine-glyoxylate transaminase / serine-glyoxylate transaminase / serine-pyruvate transaminase: AGXT (120856667).
- Alternative to step 5: Glyoxylate => Glycine. L-Alanine + Glyoxylate <=> Pyruvate + Glycine (R00369, EC 2.6.1.44). Catalysed by alanine-glyoxylate transaminase / (R)-3-amino-2-methylpropionate-pyruvate transaminase: AGXT2; alanine-glyoxylate transaminase / serine-glyoxylate transaminase / serine-pyruvate transaminase: AGXT.
(6) Glycine => L-Serine. 5,10-Methylenetetrahydrofolate + Glycine + H2O <=> Tetrahydrofolate + L-Serine (R00945, EC 2.1.2.1). Catalysed by glycine hydroxymethyltransferase: SHMT2 (120857482), SHMT1 (120867397).
(7) L-Serine + Glyoxylate <=> Hydroxypyruvate + Glycine (R00588, EC 2.6.1.45). Catalysed by alanine-glyoxylate transaminase / serine-glyoxylate transaminase / serine-pyruvate transaminase: AGXT.
(8) Hydroxypyruvate => D-Glycerate. Reaction R01388 or R01392. No gene is listed for this step.
(9) D-Glycerate => 3-Phospho-D-glycerate. Reaction R01514. No gene is listed for this step.
(10) From the product of step 7: Glycine => Ammonia. Glycine + Tetrahydrofolate + NAD+ <=> 5,10-Methylenetetrahydrofolate + Ammonia + CO2 + NADH + H+ (R01221, EC 1.4.1.27). Catalysed by dihydrolipoyl dehydrogenase: 120859860, DLD; glycine cleavage system T protein (aminomethyltransferase): AMT (120868253); glycine cleavage system H protein: 120877066.

[Reaction sequence 8 (genes listed for only part of it)]
(1) Propanoyl-CoA => Propenoyl-CoA. Electron-transferring flavoprotein + Propanoyl-CoA <=> Reduced electron-transferring flavoprotein + Propenoyl-CoA (R04432, EC 1.3.8.1). Catalysed by butyryl-CoA dehydrogenase: ACADS (120871162). Alternatively: Propanoyl-CoA + Oxygen <=> Propenoyl-CoA + Hydrogen peroxide (R12356, EC 1.3.3.6). Catalysed by acyl-CoA oxidase: ACOX3 (120861803), ACOX1 (120866737).
(2) Propenoyl-CoA => 3-Hydroxypropionyl-CoA. 3-Hydroxypropionyl-CoA <=> Propenoyl-CoA + H2O (R03045, EC 4.2.1.17). Catalysed by enoyl-CoA hydratase: ECHS1 (120873816).
(3) 3-Hydroxypropionyl-CoA => 3-Hydroxypropanoate. 3-Hydroxypropanoate + CoA <=> 3-Hydroxypropionyl-CoA + H2O (R03158, EC 3.1.2.4). Catalysed by 3-hydroxyisobutyryl-CoA hydrolase: HIBCH (120854045).
(4) 3-Hydroxypropanoate => 3-Oxopropanoate. Reaction R01608. No gene is listed for this step.
(5) 3-Oxopropanoate => Acetyl-CoA. 3-Oxopropanoate + CoA + NAD+ <=> Acetyl-CoA + CO2 + NADH + H+ (R00705, EC 1.2.1.18, 1.2.1.27). Catalysed by malonate-semialdehyde dehydrogenase (acetylating) / methylmalonate-semialdehyde dehydrogenase: ALDH6A1 (120852728). Alternatively: 3-Oxopropanoate + CoA + NADP+ <=> Acetyl-CoA + CO2 + NADPH + H+ (R00706, EC 1.2.1.18). Catalysed by malonate-semialdehyde dehydrogenase (acetylating) / methylmalonate-semialdehyde dehydrogenase: ALDH6A1.

[Reaction sequence 9 (genes listed for only part of it)]
(1) Phosphoenolpyruvate => Oxaloacetate. Reaction R00345. No gene is listed for this step.
(2) Oxaloacetate <=> L-Aspartate. L-Aspartate + 2-Oxoglutarate <=> Oxaloacetate + L-Glutamate (R00355, EC 2.6.1.1). Catalysed by aspartate aminotransferase, cytoplasmic: GOT1L1 (120865654), GOT1 (120873518); aspartate aminotransferase, mitochondrial: GOT2 (120873110).
(3) L-Aspartate <=> Oxaloacetate. Reaction R00355 (GOT1L1, GOT1, GOT2), as in step 2 of reaction sequence 9.
(4) Oxaloacetate <=> (S)-Malate. Reaction R00342 (MDH1, MDH2), as in step 10 of reaction sequence 3.
(5) (S)-Malate <=> Pyruvate. (S)-Malate + NAD+ <=> Pyruvate + CO2 + NADH + H+ (R00214, EC 1.1.1.38). Catalysed by malate dehydrogenase (oxaloacetate-decarboxylating): ME2 (120880980).
(6) Pyruvate <=> L-Alanine. L-Alanine + 2-Oxoglutarate <=> Pyruvate + L-Glutamate (R00258, EC 2.6.1.2). Catalysed by alanine transaminase: GPT2 (120872917), GPT (120878716).
(7) L-Alanine <=> Pyruvate. Reaction R00258 (GPT2, GPT), as in step 6 of reaction sequence 9.
(8) Pyruvate => Phosphoenolpyruvate. Reaction R00206. No gene is listed for this step.

[Reaction sequence 10 (genes listed for only part of it)]
(1) Glycine + Lipoylprotein => [Protein]-S8-aminomethyldihydrolipoyllysine + CO2. Reaction R03425. No gene is listed for this step.
(2) [Protein]-S8-aminomethyldihydrolipoyllysine + Tetrahydrofolate <=> Dihydrolipoylprotein + 5,10-Methylenetetrahydrofolate + Ammonia (R04125, EC 2.1.2.10). Catalysed by glycine cleavage system T protein (aminomethyltransferase): AMT.
(3) Dihydrolipoylprotein => Lipoylprotein. Dihydrolipoylprotein + NAD+ <=> Lipoylprotein + NADH + H+ (R03815, EC 1.8.1.4). Catalysed by dihydrolipoyl dehydrogenase: 120859860, DLD.
(4) From the substrate of step 2: Glycine + Tetrahydrofolate => Ammonia + 5,10-Methylenetetrahydrofolate. Reaction R01221 (120859860, DLD, AMT, 120877066), as in step 10 of reaction sequence 7.

[Further reactions]
- Crotonoyl-CoA <=> (S)-3-Hydroxybutanoyl-CoA. (S)-3-Hydroxybutanoyl-CoA <=> Crotonoyl-CoA + H2O (R03026, EC 4.2.1.17). Catalysed by enoyl-CoA hydratase: ECHS1.
- Acetoacetyl-CoA <=> Acetyl-CoA. 2 Acetyl-CoA <=> CoA + Acetoacetyl-CoA (R00238, EC 2.3.1.9). Catalysed by acetyl-CoA C-acetyltransferase: ACAT2 (120862814), ACAT1 (120876215).
- (2S)-Ethylmalonyl-CoA <=> (2R)-Ethylmalonyl-CoA (R09979, EC 5.1.99.1). Catalysed by methylmalonyl-CoA/ethylmalonyl-CoA epimerase: MCEE.
- Pyruvate => Oxaloacetate. ATP + Pyruvate + HCO3- <=> ADP + Orthophosphate + Oxaloacetate (R00344, EC 6.4.1.1). Catalysed by pyruvate carboxylase: PC (120874757).
- D-Glycerate => 2-Phospho-D-glycerate. D-Glycerate + ATP <=> 2-Phospho-D-glycerate + ADP (R08572, EC 2.7.1.165). Catalysed by glycerate 2-kinase: GLYCTK (120868354).
- Acetate => Acetyl-CoA. ATP + Acetate + CoA <=> AMP + Diphosphate + Acetyl-CoA (R00235, EC 6.2.1.1). Catalysed by acetyl-CoA synthetase: ACSS2 (120868682), ACSS1 (120869492).
- Glycerone => Glycerone phosphate. ATP + Glycerone <=> ADP + Glycerone phosphate (R01011, EC 2.7.1.29). Catalysed by triose/dihydroxyacetone kinase / FAD-AMP lyase (cyclizing): TKFC (120874529).
- (S)-Malate <=> Pyruvate + CO2. (S)-Malate + NADP+ <=> Pyruvate + CO2 + NADPH + H+ (R00216, EC 1.1.1.40). Catalysed by malate dehydrogenase (oxaloacetate-decarboxylating)(NADP+): ME1 (120862839), ME3 (120874237).
- D-Ribose 5-phosphate <=> 5-Phospho-alpha-D-ribose 1-diphosphate. ATP + D-Ribose 5-phosphate <=> AMP + 5-Phospho-alpha-D-ribose 1-diphosphate (R01049, EC 2.7.6.1). Catalysed by ribose-phosphate pyrophosphokinase: PRPS1L1 (120878276), PRPS1 (120881369), PRPS2 (120882453).
- 2-Oxoglutarate <=> L-Glutamate. L-Glutamate + NADP+ + H2O <=> 2-Oxoglutarate + Ammonia + NADPH + H+ (R00248, EC 1.4.1.3). Catalysed by glutamate dehydrogenase (NAD(P)+): GLUD1 (120865159).
- Pyruvate => Acetyl-CoA. Pyruvate + CoA + NAD+ <=> Acetyl-CoA + CO2 + NADH + H+ (R00209, EC 1.2.1.104). Catalysed by pyruvate dehydrogenase E1 component subunit alpha: PDHA2 (120861920), PDHA1 (120882523); pyruvate dehydrogenase E1 component subunit beta: PDHB (120867974); dihydrolipoyl dehydrogenase: 120859860, DLD; pyruvate dehydrogenase E2 component (dihydrolipoyllysine-residue acetyltransferase): DLAT (120876229).
- Butanoyl-CoA => Crotonoyl-CoA. Butanoyl-CoA + FAD <=> FADH2 + Crotonoyl-CoA (R01175, EC 1.3.3.6, 1.3.8.1). Catalysed by acyl-CoA oxidase: ACOX3, ACOX1; butyryl-CoA dehydrogenase: ACADS.
- 2-Oxoglutarate => Succinyl-CoA. 2-Oxoglutarate + CoA + NAD+ <=> Succinyl-CoA + CO2 + NADH + H+ (R08549, EC 1.2.1.105). Catalysed by 2-oxoglutarate dehydrogenase E1 component: OGDHL, OGDH; dihydrolipoyl dehydrogenase: 120859860, DLD; 2-oxoglutarate dehydrogenase E2 component (dihydrolipoamide succinyltransferase): DLST, 120859861.
- alpha-D-Glucose 6-phosphate <=> beta-D-Fructose 6-phosphate (R02740, EC 5.3.1.9). Catalysed by glucose-6-phosphate isomerase: GPI.
- L-Serine => Ammonia + Pyruvate. L-Serine <=> Pyruvate + Ammonia (R00220, EC 4.3.1.17, 4.3.1.19). Catalysed by L-serine/L-threonine ammonia-lyase: SDS (120871601), SDSL (120871611).
- Ammonia => Carbamoyl phosphate. 2 ATP + Ammonia + CO2 + H2O <=> 2 ADP + Orthophosphate + Carbamoyl phosphate (R00149, EC 6.3.4.16). Catalysed by carbamoyl-phosphate synthase (ammonia): CPS1 (120854532).
- D-Gluconic acid => 6-Phospho-D-gluconate. ATP + D-Gluconic acid <=> ADP + 6-Phospho-D-gluconate (R01737, EC 2.7.1.12). Catalysed by gluconokinase: 120860299, IDNK (120866649).
- Formaldehyde => Formate. S-Formylglutathione + H2O <=> Formate + Glutathione (R00527, EC 3.1.2.12). Catalysed by S-formylglutathione hydrolase: 120879476, ESD (120883216).
- Formaldehyde => Formate. S-(Hydroxymethyl)glutathione + NAD+ <=> S-Formylglutathione + NADH + H+ (R06983, EC 1.1.1.284). Catalysed by S-(hydroxymethyl)glutathione dehydrogenase / alcohol dehydrogenase: 120861909.
- D-Glucono-1,5-lactone => D-Gluconic acid. D-Glucono-1,5-lactone + H2O <=> D-Gluconic acid (R01519, EC 3.1.1.17). Catalysed by gluconolactonase: RGN (120882064).

Name of this pathway: Carbon metabolism - Oryx dammah (scimitar-horned oryx)
KEGG pathway oda01200
Class: Pathway map

[Modules complete in this genome]
- Serine biosynthesis, glycerate-3P => serine (M00020)
- Citrate cycle, first carbon oxidation, oxaloacetate => 2-oxoglutarate (M00010)
- Citrate cycle, second carbon oxidation, 2-oxoglutarate => oxaloacetate (M00011)
- Glycolysis, core module involving three-carbon compounds (M00002)
- Pentose phosphate pathway (Pentose phosphate cycle) (M00004)
- PRPP biosynthesis, ribose-5P => PRPP (M00005)
- Pentose phosphate pathway, oxidative phase, glucose-6P => ribulose-5P (M00006)
- Glycolysis (Embden-Meyerhof pathway), glucose => pyruvate (M00001)
- Pentose phosphate pathway, non-oxidative phase, fructose-6P => ribose-5P (M00007)
- Citrate cycle (TCA cycle, Krebs cycle) (M00009)
- Propanoyl-CoA metabolism, propanoyl-CoA => succinyl-CoA (M00741)
- Pyruvate oxidation, pyruvate => acetyl-CoA (M00307)
